One subsystem of Path2Models BMID000000141369, a genome-scale metabolic model of Clostridium perfringens (strain SM101 / Type A): 14 reactions and 17 genes.
The model assigns no subsystems; reactions are grouped by the KEGG pathway of their KEGG reaction, so a group may be only a fragment of its pathway. Arrows are two-way because the pipeline did not curate directions.

1. ATP:thiamine-diphosphate phosphotransferase, EC 2.7.4.15, 2.7.6.2
   Thiamin triphosphate + ADP <-> ATP + Thiamine diphosphate  (intracellular)
   Genes: CPR_1706

2. ATP:thiamine diphosphotransferase, EC 2.7.6.2
   H(+) + AMP + Thiamine diphosphate <-> ATP + Thiamine  (intracellular)
   Genes: CPR_1706

3. Thiamin-triphosphate phosphohydrolase, EC 3.6.1.28
   Thiamin triphosphate + H2O <-> H(+) + Thiamine diphosphate + phosphate  (intracellular)
   Genes: CPR_1706

4. ATP:thiamin-phosphate phosphotransferase, EC 2.7.4.16
   ATP + thiamine(1+) monophosphate(2-) <-> ADP + Thiamine diphosphate  (intracellular)
   Genes: MetaCyc_GI76_2097_MONOMER

5. L-cysteine:[ThiI] sulfurtransferase, EC 2.8.1.7
   L-cysteine zwitterion + [Enzyme]-cysteine <-> L-alanine zwitterion + [Enzyme]-S-sulfanylcysteine  (intracellular)
   Genes: CPR_1403 or CPR_1755

6. R07461
   [Enzyme]-S-sulfanylcysteine + C15813 <-> C15814  (intracellular)
   Genes: CPR_1402

7. ATP:4-methyl-5-(2-hydroxyethyl)-thiazole 2-phosphotransferase, EC 2.7.1.50
   H(+) + ADP + 4-methyl-5-(2-phosphonatooxyethyl)thiazole(2-) <-> ATP + 5-(2-hydroxyethyl)-4-methylthiazole  (intracellular)
   Genes: CPR_1337 or MetaCyc_GI76_1350_MONOMER

8. ATP:4-amino-2-methyl-5-phosphomethylpyrimidine phosphotransferase, EC 2.7.4.7
   2-Methyl-4-amino-5-hydroxymethylpyrimidine diphosphate + ADP <-> ATP + 4-amino-2-methyl-5-phosphonatomethylpyrimidine(2-)  (intracellular)
   Genes: CPR_1338 or MetaCyc_GI76_1351_MONOMER

9. ATP:4-amino-5-hydroxymethyl-2-methylpyrimidine 5-phosphotransferase, EC 2.7.1.49
   H(+) + ADP + 4-amino-2-methyl-5-phosphonatomethylpyrimidine(2-) <-> ATP + 4-amino-5-hydroxymethyl-2-methylpyrimidine  (intracellular)
   Genes: CPR_1338 or MetaCyc_GI76_1351_MONOMER

10. R03472
   4-amino-5-hydroxymethyl-2-methylpyrimidine <-> 5-amino-1-(5-phosphonato-D-ribosyl)imidazol-3-ium  (intracellular)
   Genes: CPR_0668

11. 2-methyl-4-amino-5-hydroxymethylpyrimidine-diphosphate:4-methyl-5-(2-phosphoethyl)-thiazole 2-methyl-4-aminopyridine-5-methenyltransferase, EC 2.5.1.3
   H(+) + 2-Methyl-4-amino-5-hydroxymethylpyrimidine diphosphate + 4-methyl-5-(2-phosphonatooxyethyl)thiazole(2-) <-> diphosphate(3-) + thiamine(1+) monophosphate(2-)  (intracellular)
   Genes: CPR_1336 or CPR_1569 or MetaCyc_GI76_1581_MONOMER or MetaCyc_GI76_1349_MONOMER

12. ATP:[ThiS] adenylyltransferase, EC 2.7.7.73
   diphosphate(3-) + C15813 <-> C15810 + ATP  (intracellular)
   Genes: CPR_1572

13. 1-Deoxy-D-xylulose-5-phosphate pyruvate-lyase (carboxylating), EC 2.2.1.7
   H(+) + pyruvate + D-glyceraldehyde 3-phosphate <-> CO(2) + 1-deoxy-D-xylulose 5-phosphate(2-)  (intracellular)
   Genes: CPR_1787 or MetaCyc_GI76_1798_MONOMER

14. 2-(2-carboxy-4-methylthiazol-5-yl)ethyl phosphate isomerase, EC 5.3.99.10
   2-(2-carboxy-4-methylthiazol-5-yl)ethyl phosphate <-> (R,Z)- 2-(2-carboxy-4-methylthiazol-5(2H)-ylidene)ethyl phosphate  (intracellular)
   Genes: MetaCyc_GI76_1581_MONOMER

Subsystem: Thiamine metabolism